Thiamine metabolism in Bacteroides salanitronis (metagenomic species pangenome msp_0934)
Subsystem of Gut microbiome atlas model msp_0934, a genome-scale metabolic model of Bacteroides salanitronis (metagenomic species pangenome msp_0934). It holds 8 reactions.
The model file names no subsystems; reactions are grouped by the subsystem or pathway that their identifiers have in BiGG, VMH, KEGG or MetaCyc, so a group may be only a fragment of its pathway.

1. ATP:4-amino-5-hydroxymethyl-2-methylpyrimidine 5-phosphotransferase, EC 2.7.1.49
   ATP + Toxopyrimidine -> ADP + 4-Amino-5-phosphomethyl-2-methylpyrimidine  (cytosol)

2. ATP:4-amino-2-methyl-5-phosphomethylpyrimidine phosphotransferase, EC 2.7.4.7
   ATP + 4-Amino-5-phosphomethyl-2-methylpyrimidine <-> ADP + 4-Amino-2-methyl-5-diphosphomethylpyrimidine  (cytosol)

3. 2-Methyl-4-amino-5-hydroxymethylpyrimidine-diphosphate:4-methyl-5-, EC 2.5.1.3
   H+ + 4-Methyl-5--2-phosphoethyl-thiazole + 4-Amino-2-methyl-5-diphosphomethylpyrimidine <-> PPi + Thiamine phosphate  (cytosol)

4. ATP:thiamin-phosphate phosphotransferase, EC 2.7.4.16
   ATP + Thiamine phosphate <-> ADP + TPP  (cytosol)

5. Thiamin diphosphate phosphohydrolase, EC 3.6.1.15
   H2O + TPP -> Phosphate + H+ + Thiamine phosphate  (cytosol)

6. thiamin phosphatase, extracellular, EC 3.1.3.-, 3.1.3.2
   H2O + Thiamine phosphate -> Phosphate + H+ + Thiamin  (cytosol)

7. 1-Deoxy-D-xylulose-5-phosphate pyruvate-lyase (carboxylating), EC 2.2.1.7
   Pyruvate + H+ + Glyceraldehyde3-phosphate -> CO2 + 1-deoxy-D-xylulose5-phosphate  (cytosol)

8. L-cysteine:[ThiI] sulfurtransferase, EC 2.8.1.7
   L-Cysteine + C15811 <-> L-Alanine + C15812  (cytosol)